AGORA2 Escherichia coli KTE26: Inositol phosphate metabolism
Organism: Escherichia coli KTE26
11 reactions and 10 genes.

- H2O + 1-phosphatidyl-1D-myo-inositol 3,4-bisphosphate(5-) -> 1-phosphatidyl-1D-myo-inositol 3-phosphate(3-) + phosphate in the cytosol. 1-Phosphatidyl-1D-Myo-Inositol-3, 4-Bisphosphate 4-Phosphohydrolase (EC 3.1.3.66), encoded by WEK_RS00460. Rhea 17196; KEGG R07299.
- ATP + 1D-myo-inositol 1,4,5-trisphosphate(6-) -> ADP + H+ + 1D-myo-inositol 1,3,4,5-tetrakisphosphate(8-) in the cytosol. Inositol-1, 4, 5-Trisphosphate 3-Kinase, encoded by WP_000570555.1 or WEK_RS17740. MetaNetX MNXR101564.
- H2O + 1D-myo-inositol 1,3,4,5-tetrakisphosphate(8-) -> 1D-myo-inositol 1,3,4-trisphosphate(6-) + phosphate in the cytosol. Inositol-1, 3, 4, 5-Trisphosphate 5-Phosphatase, encoded by WP_000589436.1. MetaNetX MNXR100889.
- H2O + 1D-myo-inositol 1,4,5-trisphosphate(6-) -> (1R,2R,3R,4R,5R,6S)-2,3,5,6-tetrahydroxy-4-(phosphonatooxy)cyclohexyl phosphate + phosphate in the cytosol. Inositol-1, 4, 5-Trisphosphate 5-Phosphatase, encoded by WP_000589436.1. MetaNetX MNXR101565.
- H2O + 1D-myo-inositol 1-phosphate(2-) -> myo-inositol + phosphate in the cytosol. Myo-Inositol 1-Phosphatase (EC 3.1.3.25), encoded by WEK_RS09390. Rhea 27673; KEGG R01185; MetaNetX MNXR101570.
- H2O + 1D-myo-Inositol 3,4-bisphosphate -> 1D-myo-inositol 3-phosphate(2-) + phosphate in the cytosol. Inositol-3, 4-Bisphosphate 4-Phosphatase (EC 3.1.3.66), encoded by WEK_RS00460. MetaNetX MNXR100776.
- H2O + 1D-myo-inositol 3-phosphate(2-) -> myo-inositol + phosphate in the cytosol. Myo-Inositol 3-Phosphatase (EC 3.1.3.25), encoded by WEK_RS09390. Rhea 30742; KEGG R01187; MetaNetX MNXR101574.
- H2O + 1D-myo-inositol 4-phosphate(2-) -> myo-inositol + phosphate in the cytosol. Myo-Inositol 4-Phosphatase (EC 3.1.3.25), encoded by WEK_RS09390. Rhea 30738; KEGG R01186; MetaNetX MNXR101579.
- H2O + myo-inositol hexakisphosphate(12-) <-> myo-inositol 1,3,4,5,6-pentakisphosphate(10-) + phosphate in the cytosol. myo-Inositol-hexakisphosphate 6-phosphohydrolase, encoded by WEK_RS22935 or WP_001132956.1.
- H2O + 1-phosphatidyl-1D-myo-inositol 3,4,5-trisphosphate(7-) <-> phosphatidylinositol 4,5-bisphosphate + phosphate in the cytosol. Phosphatidylinositol-3,4,5-trisphosphate 3-phosphohydrolase, encoded by WP_000949103.1.
- ATP + 1-phosphatidyl-1D-myo-inositol 4-phosphate(3-) <-> ADP + H+ + phosphatidylinositol 4,5-bisphosphate in the cytosol. ATP:1-phosphatidyl-1D-myo-inositol-4-phosphate 5-phosphotransferase, encoded by WP_000193393.1 or WP_000818618.1.